One subsystem of ecModel_batch (SysBioChalmers/EnzymeConstrained_humanModels), a genome-scale metabolic model of Homo sapiens: 47 reactions and 22 genes.

- ATP + mannose => pmet_HMR_4490 in the cytosol. (arm), encoded by HKDC1 or HK1 or HK2.
- 4.4587e-06 prot_Q2TB90 [extracellular] + pmet_HMR_4490 [cytosol] => ADP [cytosol] + H+ [cytosol] + mannose-6-phosphate [cytosol]. (No1), encoded by HKDC1.
- mannose-6-phosphate => pmet_HMR_4385 in the cytosol. (arm), encoded by POLR3H or PMM1 or ENSG00000140650.
- pmet_HMR_4385 [cytosol] + 6.3131e-05 prot_Q9Y535 [extracellular] => mannose-1-phosphate [cytosol]. (No1), encoded by POLR3H.
- GDP + H+ + mannose-1-phosphate => pmet_HMR_4386 in the cytosol. (arm), encoded by GMPPA or RNF123 or GMPPB or AMIGO3.
- pmet_HMR_4386 [cytosol] + 1.418e-06 prot_Q96IJ6 [extracellular] => GDP-mannose [cytosol] + Pi [cytosol]. (No1), encoded by GMPPA.
- GDP-mannose [cytosol] + 0.00034722 prot_O60547 [extracellular] => GDP-4-dehydro-6-deoxy-D-mannose [cytosol] + H2O [cytosol]. (No1), encoded by GMDS.
- GDP-4-dehydro-6-deoxy-D-mannose [cytosol] + H+ [cytosol] + NADH [cytosol] + 0.00037037 prot_Q13630 [extracellular] => GDP-L-fucose [cytosol] + NAD+ [cytosol]. (No1), encoded by GFUS.
- GDP-L-fucose [cytosol] + PPi [cytosol] + 7.716e-05 prot_O14772 [extracellular] => GTP [cytosol] + H+ [cytosol] + L-fucose-1-phosphate [cytosol]. (No1), encoded by FPGT.
- GTP [cytosol] + H+ [cytosol] + L-fucose-1-phosphate [cytosol] + 0.00011111 prot_O14772 [extracellular] => GDP-L-fucose [cytosol] + PPi [cytosol]. (reversible) (No1), encoded by FPGT.
- ADP [cytosol] + H+ [cytosol] + L-fucose-1-phosphate [cytosol] + 0.00073099 prot_Q8N0W3 [extracellular] => 6-deoxy-L-galactose [cytosol] + ATP [cytosol]. (reversible) (No1), encoded by FCSK.
- 6-deoxy-L-galactose [cytosol] + ATP [cytosol] + 0.00073099 prot_Q8N0W3 [extracellular] => ADP [cytosol] + H+ [cytosol] + L-fucose-1-phosphate [cytosol]. (No1), encoded by FCSK.
- GDP-4-dehydro-6-deoxy-D-mannose [cytosol] + H+ [cytosol] + NADPH [cytosol] + 0.00037037 prot_Q13630 [extracellular] => GDP-L-fucose [cytosol] + NADP+ [cytosol]. (No1), encoded by GFUS.
- pmet_HMR_4386 [cytosol] + 2.4155e-07 prot_Q5XPI4 [extracellular] => GDP-mannose [cytosol] + Pi [cytosol]. (No2), encoded by RNF123.
- pmet_HMR_4386 [cytosol] + 1.418e-06 prot_Q9Y5P6 [extracellular] => GDP-mannose [cytosol] + Pi [cytosol]. (No3), encoded by GMPPB.
- pmet_HMR_4386 [cytosol] + 1.418e-06 prot_Q86WK7 [extracellular] => GDP-mannose [cytosol] + Pi [cytosol]. (No4), encoded by AMIGO3.
- GTP + H+ + mannose-1-phosphate => pmet_HMR_4387 in the cytosol. (arm), encoded by GMPPA or GMPPB or AMIGO3.
- 1.418e-06 prot_Q96IJ6 [extracellular] + pmet_HMR_4387 [cytosol] => GDP-mannose [cytosol] + PPi [cytosol]. (No1), encoded by GMPPA.
- 1.418e-06 prot_Q9Y5P6 [extracellular] + pmet_HMR_4387 [cytosol] => GDP-mannose [cytosol] + PPi [cytosol]. (No2), encoded by GMPPB.
- 1.418e-06 prot_Q86WK7 [extracellular] + pmet_HMR_4387 [cytosol] => GDP-mannose [cytosol] + PPi [cytosol]. (No3), encoded by AMIGO3.
- pmet_HMR_4385 [cytosol] + 6.3131e-05 prot_Q92871 [extracellular] => mannose-1-phosphate [cytosol]. (No2), encoded by PMM1.
- pmet_HMR_4385 [cytosol] + 6.3131e-05 prot_O15305 [extracellular] => mannose-1-phosphate [cytosol]. (No3), encoded by ENSG00000140650.
- mannose-6-phosphate [cytosol] + 9.2593e-05 prot_P34949 [extracellular] => fructose-6-phosphate [cytosol]. (reversible) (No1), encoded by MPI.
- ATP + fructose-6-phosphate => pmet_HMR_4297 in the cytosol. (arm), encoded by PFKFB4 or PFKFB2 or PFKFB3.
- pmet_HMR_4297 [cytosol] + 0.0019841 prot_Q16877 [extracellular] => ADP [cytosol] + fructose-2,6-bisphosphate [cytosol] + H+ [cytosol]. (No1), encoded by PFKFB4.
- fructose-2,6-bisphosphate + H2O => pmet_HMR_4706 in the cytosol. (arm), encoded by TIGAR or PFKFB4 or PFKFB2 or PFKFB3.
- pmet_HMR_4706 [cytosol] + 0.0027778 prot_Q9NQ88 [extracellular] => fructose-6-phosphate [cytosol] + Pi [cytosol]. (No1), encoded by TIGAR.
- fructose-6-phosphate [cytosol] + 9.2593e-05 prot_P34949 [extracellular] => mannose-6-phosphate [cytosol]. (No1), encoded by MPI.
- 0.00062143 prot_Q16877 [extracellular] + pmet_HMR_4706 [cytosol] => fructose-6-phosphate [cytosol] + Pi [cytosol]. (No2), encoded by PFKFB4.
- 0.00062143 prot_O60825 [extracellular] + pmet_HMR_4706 [cytosol] => fructose-6-phosphate [cytosol] + Pi [cytosol]. (No3), encoded by PFKFB2.
- 0.00062143 prot_Q16875 [extracellular] + pmet_HMR_4706 [cytosol] => fructose-6-phosphate [cytosol] + Pi [cytosol]. (No4), encoded by PFKFB3.
- pmet_HMR_4297 [cytosol] + 0.0019841 prot_O60825 [extracellular] => ADP [cytosol] + fructose-2,6-bisphosphate [cytosol] + H+ [cytosol]. (No2), encoded by PFKFB2.
- pmet_HMR_4297 [cytosol] + 0.0019841 prot_Q16875 [extracellular] => ADP [cytosol] + fructose-2,6-bisphosphate [cytosol] + H+ [cytosol]. (No3), encoded by PFKFB3.
- 4.4587e-06 prot_P19367 [extracellular] + pmet_HMR_4490 [cytosol] => ADP [cytosol] + H+ [cytosol] + mannose-6-phosphate [cytosol]. (No2), encoded by HK1.
- 4.4587e-06 prot_P52789 [extracellular] + pmet_HMR_4490 [cytosol] => ADP [cytosol] + H+ [cytosol] + mannose-6-phosphate [cytosol]. (No3), encoded by HK2.
- D-glucitol [cytosol] + NAD+ [cytosol] + 0.00010288 prot_Q00796 [extracellular] => fructose [cytosol] + H+ [cytosol] + NADH [cytosol]. (No1), encoded by SORD.
- ATP + fructose => pmet_HMR_4319 in the cytosol. (arm), encoded by HKDC1 or HK1 or HK2.
- 4.4587e-06 prot_Q2TB90 [extracellular] + pmet_HMR_4319 [cytosol] => ADP [cytosol] + fructose-6-phosphate [cytosol] + H+ [cytosol]. (No1), encoded by HKDC1.
- 4.4587e-06 prot_P19367 [extracellular] + pmet_HMR_4319 [cytosol] => ADP [cytosol] + fructose-6-phosphate [cytosol] + H+ [cytosol]. (No2), encoded by HK1.
- 4.4587e-06 prot_P52789 [extracellular] + pmet_HMR_4319 [cytosol] => ADP [cytosol] + fructose-6-phosphate [cytosol] + H+ [cytosol]. (No3), encoded by HK2.
- fructose [cytosol] + H+ [cytosol] + NADH [cytosol] + 1.4111e-05 prot_Q00796 [extracellular] => D-glucitol [cytosol] + NAD+ [cytosol]. (reversible) (No1), encoded by SORD.
- D-glucitol + NADP+ => pmet_HMR_4316 in the cytosol. (arm), encoded by AKR1B1 or AKR1B10.
- 1.9425e-06 prot_P15121 [extracellular] + pmet_HMR_4316 [cytosol] => glucose [cytosol] + H+ [cytosol] + NADPH [cytosol]. (No1), encoded by AKR1B1.
- glucose + H+ + NADPH => pmet_HMR_4316_REV in the cytosol. (reversible) (arm), encoded by AKR1B1 or AKR1B10.
- 1.9425e-06 prot_P15121 [extracellular] + pmet_HMR_4316_REV [cytosol] => D-glucitol [cytosol] + NADP+ [cytosol]. (reversible) (No1), encoded by AKR1B1.
- 1.5518e-06 prot_O60218 [extracellular] + pmet_HMR_4316_REV [cytosol] => D-glucitol [cytosol] + NADP+ [cytosol]. (reversible) (No2), encoded by AKR1B10.
- 1.1067e-06 prot_O60218 [extracellular] + pmet_HMR_4316 [cytosol] => glucose [cytosol] + H+ [cytosol] + NADPH [cytosol]. (No2), encoded by AKR1B10.

Subsystem: Fructose and mannose metabolism